Pathway: Biosynthesis of various plant secondary metabolites - Leisingera sp. NJS201
KEGG pathway lev00999
Organism: Leisingera sp. NJS201 (Prokaryotes > Bacteria > Alphaproteobacteria > Leisingera)
Derived from the reference map by orthology, which does not show that the pathway is active here.
Class: Metabolism > Biosynthesis of other secondary metabolites

Reactions:
  L-Methionine => S-Adenosyl-L-methionine. Orthophosphate + Diphosphate + S-Adenosyl-L-methionine <=> ATP + L-Methionine + H2O (R00177, EC 2.5.1.6). Catalysed by S-adenosylmethionine synthetase: ETW23_01250.
  3-Dehydroshikimate => 3,5-Dehydroshikimate. 3-Dehydroshikimate + NADP+ <=> 3,5-Dehydroshikimate + NADPH + H+ (R12885, EC 1.1.1.25). Catalysed by shikimate dehydrogenase: ETW23_20165.
